Ruminococcus flavefaciens FD-1 (cgj-tang/MAMBO_MCMC_run): Pyrimidine catabolism
Organism: Ruminococcus flavefaciens
4 reactions and 5 genes.
The model file names no subsystems; reactions are grouped by the subsystem or pathway that their identifiers have in BiGG, VMH, KEGG or MetaCyc, so a group may be only a fragment of its pathway.

reaction | equation | compartment | EC | gene rule | PMID
DCTPAH: dCTP aminohydrolase (dUMP-forming) | dCTP + 2 H2O → dUMP + Ammonium + Diphosphate | cytosol | - | g.2724.peg.1935 or g.2724.peg.2774 | -
DHPM1: dihydropyrimidinase (5,6-dihydrouracil) | 5,6-dihydrouracil + H2O → N-carbamoyl-beta-alaninate + H+ | cytosol | 3.5.2.2 | g.2724.peg.3776 or g.2724.peg.2070 | -
DHPM2: dihydropyrimidinase (dihydrothymine) | 5,6-dihydrothymine + H2O → 3-Ureidoisobutyrate + H+ | cytosol | 3.5.2.2 | g.2724.peg.3776 or g.2724.peg.2070 | -
PYNP1r: pyrimidine nucleoside phosphorylase cytosine | cytosine + alpha-D-Ribose 1-phosphate ⇌ Cytidine + phosphate | cytosol | 2.4.2.2 | g.2724.peg.3121 | -

Genes: g.2724.peg.1935, g.2724.peg.2774, g.2724.peg.3776, g.2724.peg.2070, g.2724.peg.3121